Cardiolipin Biosynthesis CL(18:1(11Z)/18:0/22:6(4Z,7Z,10Z,13Z,16Z,19Z)/22:6(4Z,7Z,10Z,13Z,16Z,19Z)) (SMP0094008, PW095029)

Organism: Rattus norvegicus
Category: Metabolic

Summary
Cardiolipin (CL) is an important component of the inner mitochondrial membrane where it constitutes about 20% of the total lipid composition. It is essential for the optimal function of numerous enzymes that are involved in mitochondrial energy metabolism (Wikipedia). Cardiolipin biosynthesis occurs mainly in the mitochondria, but there also exists an alternative synthesis route for CDP-diacylglycerol that takes place in the endoplasmic reticulum. This second route may supplement this pathway. All membrane-localized enzymes are coloured dark green in the image. First, dihydroxyacetone phosphate (or glycerone phosphate) from glycolysis is used by the cytosolic enzyme glycerol-3-phosphate dehydrogenase [NAD(+)] to synthesize sn-glycerol 3-phosphate. Second, the mitochondrial outer membrane enzyme glycerol-3-phosphate acyltransferase esterifies an acyl-group to the sn-1 position of sn-glycerol 3-phosphate to form 1-acyl-sn-glycerol 3-phosphate (lysophosphatidic acid or LPA). Third, the enzyme 1-acyl-sn-glycerol-3-phosphate acyltransferase converts LPA into phosphatidic acid (PA or 1,2-diacyl-sn-glycerol 3-phosphate) by esterifying an acyl-group to the sn-2 position of the glycerol backbone. PA is then transferred to the inner mitochondrial membrane to continue cardiolipin synthesis. Fourth, magnesium-dependent phosphatidate cytidylyltransferase catalyzes the conversion of PA into CDP-diacylglycerol. Fifth, CDP-diacylglycerol--glycerol-3-phosphate 3-phosphatidyltransferase synthesizes phosphatidylglycerophosphate (PGP). Sixth, phosphatidylglycerophosphatase and protein-tyrosine phosphatase dephosphorylates PGP to form phosphatidylglycerol (PG). Last, cardiolipin synthase catalyzes the synthesis of cardiolipin by transferring a phosphatidyl group from a second CDP-diacylglycerol to PG. It requires a divalent metal cation cofactor.

Steps
1. NADH + Dihydroxyacetone phosphate + Hydrogen Ion => NAD + Glycerol 3-phosphate; enzyme: Glycerol-3-phosphate dehydrogenase [NAD(+)], cytoplasmic (Gpd1l)
2. Glycerol 3-phosphate + cis-Vaccenoyl-CoA => Coenzyme A + LPA(18:1(11Z)/0:0); enzyme: Glycerol-3-phosphate acyltransferase 2, mitochondrial (Gpat2)
3. Stearoyl-CoA + LPA(18:1(11Z)/0:0) => Coenzyme A + PA(18:1(11Z)/18:0); enzyme: 1-acylglycerol-3-phosphate O-acyltransferase 1
4. Transport: PA(18:1(11Z)/18:0) [Mitochondrial Outer Membrane] => PA(18:1(11Z)/18:0) [Mitochondrial Inner Membrane]
5. Cytidine triphosphate + PA(18:1(11Z)/18:0) => CDP-DG(18:1(11Z)/18:0) + Pyrophosphate; enzyme: Phosphatidate cytidylyltransferase (Cds2); EC 2.7.7.41
6. CDP-DG(18:1(11Z)/18:0) + Glycerol 3-phosphate => Cytidine monophosphate + PGP(18:1(11Z)/18:0); enzyme: CDP-diacylglycerol--glycerol-3-phosphate 3-phosphatidyltransferase (Pgs1); EC 2.7.8.5
7. Water + PGP(18:1(11Z)/18:0) => Phosphate + PG(18:1(11Z)/18:0); enzyme: Phosphatidylglycerophosphatase and protein-tyrosine phosphatase 1 (Ptpmt1)
8. PG(18:1(11Z)/18:0) + CDP-DG(22:6(4Z,7Z,10Z,13Z,16Z,19Z)/22:6(4Z,7Z,10Z,13Z,16Z,19Z)) => Cytidine monophosphate + CL(18:1(11Z)/18:0/22:6(4Z,7Z,10Z,13Z,16Z,19Z)/22:6(4Z,7Z,10Z,13Z,16Z,19Z)); enzyme: Cardiolipin synthase (CMP-forming) (Crls1)

Linked pathways
Glycolysis via Dihydroxyacetone phosphate

Proteins
Phosphatidate cytidylyltransferase (Cds2, G3V8W2); Phosphatidylglycerophosphatase and protein-tyrosine phosphatase 1 (Ptpmt1, G3V7B6); CDP-diacylglycerol--glycerol-3-phosphate 3-phosphatidyltransferase (Pgs1, D4A5W8); Cardiolipin synthase (CMP-forming) (Crls1, Q5U2V5); Glycerol-3-phosphate dehydrogenase [NAD(+)] (Gpd1l, D3ZAP9); Glycerol-3-phosphate acyltransferase 2, mitochondrial (Gpat2, D3ZI76); 1-acylglycerol-3-phosphate O-acyltransferase 1

Metabolites
CDP-DG(18:1(11Z)/18:0); CDP-DG(22:6(4Z,7Z,10Z,13Z,16Z,19Z)/22:6(4Z,7Z,10Z,13Z,16Z,19Z)); CL(18:1(11Z)/18:0/22:6(4Z,7Z,10Z,13Z,16Z,19Z)/22:6(4Z,7Z,10Z,13Z,16Z,19Z)); Coenzyme A; Cytidine monophosphate; Cytidine triphosphate; Dihydroxyacetone phosphate; Glycerol 3-phosphate; Hydrogen Ion; LPA(18:1(11Z)/0:0); NAD; NADH; PA(18:1(11Z)/18:0); PG(18:1(11Z)/18:0); PGP(18:1(11Z)/18:0); Phosphate; Pyrophosphate; Stearoyl-CoA; Water; cis-Vaccenoyl-CoA